cl2-2b_transposed_filled_constrained (YahyaFarooqi/AntiGEM): Nucleotides and nucleic acids
Organism: Bacillus subtilis subsp. subtilis str. 168
4 reactions and 6 genes.
The model file names no subsystems; reactions are grouped by the subsystem or pathway that their identifiers have in BiGG, VMH, KEGG or MetaCyc, so a group may be only a fragment of its pathway.

1. Phosphoribosylformylglycinamidine synthase, EC 6.3.5.3
   ATP + N2-Formyl-N1-(5-phospho-D-ribosyl)glycinamide + L-Glutamine + H2O -> ADP + 2-(Formamido)-N1-(5-phospho-D-ribosyl)acetamidine + L-Glutamate + 2 H+ + Phosphate  (cytosol)
   Genes: purL [BSU06480] and purQ [BSU06470] and purS [BSU06460]
   Rhea 17132, 17129; MetaNetX MNXR138721

2. Phosphoribosylaminoimidazole synthetase, EC 6.3.3.1
   ATP + 2-(Formamido)-N1-(5-phospho-D-ribosyl)acetamidine -> ADP + 5-amino-1-(5-phospho-D-ribosyl)imidazole + H+ + Phosphate  (cytosol)
   Genes: purM [BSU06500]
   Rhea 23033, 23032; MetaNetX MNXR138720

3. 3  nucleotidase  3  AMP, EC 3.1.3.6
   Adenosine + Phosphate -> 3 AMP + H2O  (cytosol)
   Genes: yfkN [BSU07840]
   Rhea 27901, 27899; KEGG R01562; MetaNetX MNXR94935

4. Uridylate kinase (dUMP), EC 2.7.4.13, 2.7.4.4, 2.7.4.9
   ADP + DUDP -> ATP + DUMP  (cytosol)
   Genes: tmk [BSU00280]
   Rhea 30658, 30655; KEGG R02098; MetaNetX MNXR105160